1048264.3 (emmamglass/PATHGENN): Histidine metabolism
Organism: Streptococcus pyogenes HKU QMH11M0907901
5 reactions and 6 genes.
The model file names no subsystems; reactions are grouped by the subsystem or pathway that their identifiers have in BiGG, VMH, KEGG or MetaCyc, so a group may be only a fragment of its pathway.
The model names genes by KEGG entries, such as spm:spyM18_2148. These are probably homologs, not this organism's own genes.

1. N-Formimino-L-glutamate formiminohydrolase (rxn01639_c), EC 3.5.3.8
   Formamide + L-Glutamate -> N-Formimino-L-glutamate + H2O  (cytosol)
   Genes: spm:spyM18_2148

2. 5-Formiminotetrahydrofolate:L-glutamate N-formiminotransferase (rxn01641_c), EC 2.1.2.5
   5-Formiminotetrahydrofolate + L-Glutamate <-> Tetrahydrofolate + N-Formimino-L-glutamate  (cytosol)
   Genes: spj:MGAS2096_Spy1805 or acf:AciM339_1462

3. 4-imidazolone-5-propanoate amidohydrolase (rxn01642_c), EC 3.5.2.7
   4-Imidazolone-5-propanoate + H2O -> N-Formimino-L-glutamate  (cytosol)
   Genes: spj:MGAS2096_Spy1803

4. 4,5-Dihydro-4-oxo-5-imidazolepropanoate hydro-lyase (rxn02085_c), EC 4.2.1.49
   4-Imidazolone-5-propanoate <-> Urocanate + H2O  (cytosol)
   Genes: spj:MGAS2096_Spy1804

5. L-Histidine Ammonia-Lyase (Urocanate-Forming) (rxn00867_c), EC 4.3.1.3
   L-Histidine -> Urocanate + NH3  (cytosol)
   Genes: spj:MGAS2096_Spy1810